Cysteine Metabolism in Jonquetella anthropi DSM 22815
Subsystem of EMBL GEMs Jonquetella anthropi DSM 22815, a genome-scale metabolic model of Jonquetella anthropi DSM 22815. It holds 6 reactions and 6 genes.
The model file names no subsystems; reactions are grouped by the subsystem or pathway that their identifiers have in BiGG, VMH, KEGG or MetaCyc, so a group may be only a fragment of its pathway.

- Cys-Gly + H2O => L-Cysteine + Glycine in the cytosol. Alanyl aminopeptidase (cys-gly) (EC 3.4.13.18), encoded by WP_008521392.1.
- L-Cysteine + H2O => Hydrogen sulfide + Ammonium + Pyruvate in the cytosol. Cysteine Desulfhydrase (EC 4.4.1.8), encoded by WP_008521325.1.
- ATP + GTP + H2O + Sulfate => Adenosine 5'-phosphosulfate + GDP + Phosphate + Diphosphate in the cytosol. Sulfate adenyltransferase (EC 2.7.7.4), encoded by WP_008521496.1.
- Adenosine 5'-phosphosulfate + ATP => ADP + H+ + 3'-Phosphoadenylyl sulfate in the cytosol. Adenylyl-sulfate kinase (EC 2.7.1.25), encoded by WP_008521887.1.
- Glutaredoxin (reduced) + 3'-Phosphoadenylyl sulfate => Glutaredoxin (oxidized) + 2 H+ + Adenosine 3',5'-bisphosphate + Sulfite in the cytosol. Phosphoadenylyl-sulfate reductase (glutaredoxin) (EC 1.8.4.8), encoded by WP_008521675.1.
- H2O + Adenosine 3',5'-bisphosphate => AMP + Phosphate in the cytosol. 3',5'-bisphosphate nucleotidase (EC 3.1.3.7), encoded by WP_008523311.1.